# Metabolic pathways - Thiomicrorhabdus sediminis (part 2 of 5)
KEGG pathway thig01100
Organism: Thiomicrorhabdus sediminis (Prokaryotes > Bacteria > other Gammaproteobacteria > Thiomicrorhabdus)
Genes are placed on KEGG's reference pathway by orthology. The organism may not use every step.

Shikimate pathway, phosphoenolpyruvate + erythrose-4P => chorismate (module M00022, complete in this genome):
1. Phosphoenolpyruvate + D-Erythrose 4-phosphate <=> 2-Dehydro-3-deoxy-D-arabino-heptonate 7-phosphate. Phosphoenolpyruvate + D-Erythrose 4-phosphate + H2O <=> 2-Dehydro-3-deoxy-D-arabino-heptonate 7-phosphate + Orthophosphate (R01826, EC 2.5.1.54). Catalysed by 3-deoxy-7-phosphoheptulonate synthase: FE785_07045.
2. 2-Dehydro-3-deoxy-D-arabino-heptonate 7-phosphate <=> 3-Dehydroquinate. 2-Dehydro-3-deoxy-D-arabino-heptonate 7-phosphate <=> 3-Dehydroquinate + Orthophosphate (R03083, EC 4.2.3.4). Catalysed by 3-dehydroquinate synthase: aroB (FE785_10490).
3. 3-Dehydroquinate <=> 3-Dehydroshikimate. 3-Dehydroquinate <=> 3-Dehydroshikimate + H2O (R03084, EC 4.2.1.10). Catalysed by 3-dehydroquinate dehydratase II: aroQ (FE785_08910).
4. 3-Dehydroshikimate <=> Shikimate. Shikimate + NADP+ <=> 3-Dehydroshikimate + NADPH + H+ (R02413, EC 1.1.1.25). Catalysed by shikimate dehydrogenase: aroE (FE785_00685).
5. Shikimate <=> Shikimate 3-phosphate. ATP + Shikimate <=> ADP + Shikimate 3-phosphate (R02412, EC 2.7.1.71). Catalysed by shikimate kinase: aroK (FE785_10495).
6. Shikimate 3-phosphate <=> 5-O-(1-Carboxyvinyl)-3-phosphoshikimate. Phosphoenolpyruvate + Shikimate 3-phosphate <=> Orthophosphate + 5-O-(1-Carboxyvinyl)-3-phosphoshikimate (R03460, EC 2.5.1.19). Catalysed by 3-phosphoshikimate 1-carboxyvinyltransferase: aroA (FE785_05420).
7. 5-O-(1-Carboxyvinyl)-3-phosphoshikimate <=> Chorismate. 5-O-(1-Carboxyvinyl)-3-phosphoshikimate <=> Chorismate + Orthophosphate (R01714, EC 4.2.3.5). Catalysed by chorismate synthase: aroC (FE785_07725).

Citrate cycle, first carbon oxidation, oxaloacetate => 2-oxoglutarate (module M00010, complete in this genome):
1. Oxaloacetate + Acetyl-CoA <=> Citrate. Citrate + CoA <=> Acetyl-CoA + H2O + Oxaloacetate (R00351, EC 2.3.3.5). Catalysed by 2-methylcitrate synthase: FE785_01895.
2. Citrate <=> Isocitrate. Citrate <=> cis-Aconitate + H2O (R01325, EC 4.2.1.3). Catalysed by aconitate hydratase 2 / 2-methylisocitrate dehydratase: acnB (FE785_06285). Then: Isocitrate <=> cis-Aconitate + H2O (R01900, EC 4.2.1.3). Catalysed by aconitate hydratase 2 / 2-methylisocitrate dehydratase: acnB. Alternatively: Citrate <=> Isocitrate (R01324, EC 4.2.1.3). Catalysed by aconitate hydratase 2 / 2-methylisocitrate dehydratase: acnB.
3. Isocitrate <=> 2-Oxoglutarate. Isocitrate + NADP+ <=> Oxalosuccinate + NADPH + H+ (R01899, EC 1.1.1.42). Catalysed by isocitrate dehydrogenase: FE785_06520. Then: Oxalosuccinate <=> 2-Oxoglutarate + CO2 (R00268, EC 1.1.1.42). Catalysed by isocitrate dehydrogenase: FE785_06520. Alternatively: Isocitrate + NADP+ <=> 2-Oxoglutarate + CO2 + NADPH + H+ (R00267, EC 1.1.1.42). Catalysed by isocitrate dehydrogenase: FE785_06520.

UDP-MurNAc biosynthesis, Fru-6P => UDP-MurNAc (module M00995, complete in this genome):
1. D-Fructose 6-phosphate <=> D-Glucosamine 6-phosphate. L-Glutamine + D-Fructose 6-phosphate <=> L-Glutamate + D-Glucosamine 6-phosphate (R00768, EC 2.6.1.16). Catalysed by glutamine---fructose-6-phosphate transaminase (isomerizing): glmS (FE785_02260).
2. D-Glucosamine 6-phosphate <=> alpha-D-Glucosamine 1-phosphate. alpha-D-Glucosamine 1-phosphate <=> D-Glucosamine 6-phosphate (R02060, EC 5.4.2.10). Catalysed by phosphoglucosamine mutase: glmM (FE785_03445).
3. alpha-D-Glucosamine 1-phosphate <=> N-Acetyl-alpha-D-glucosamine 1-phosphate. Acetyl-CoA + alpha-D-Glucosamine 1-phosphate <=> CoA + N-Acetyl-alpha-D-glucosamine 1-phosphate (R05332, EC 2.3.1.157). Catalysed by bifunctional UDP-N-acetylglucosamine pyrophosphorylase / glucosamine-1-phosphate N-acetyltransferase: glmU (FE785_10585).
4. N-Acetyl-alpha-D-glucosamine 1-phosphate <=> UDP-N-acetyl-alpha-D-glucosamine. UTP + N-Acetyl-alpha-D-glucosamine 1-phosphate <=> Diphosphate + UDP-N-acetyl-alpha-D-glucosamine (R00416, EC 2.7.7.23). Catalysed by bifunctional UDP-N-acetylglucosamine pyrophosphorylase / glucosamine-1-phosphate N-acetyltransferase: glmU.
5. UDP-N-acetyl-alpha-D-glucosamine <=> UDP-N-acetyl-3-(1-carboxyvinyl)-D-glucosamine. Phosphoenolpyruvate + UDP-N-acetyl-alpha-D-glucosamine <=> UDP-N-acetyl-3-(1-carboxyvinyl)-D-glucosamine + Orthophosphate (R00660, EC 2.5.1.7). Catalysed by UDP-N-acetylglucosamine 1-carboxyvinyltransferase: murA (FE785_02710).
6. UDP-N-acetyl-3-(1-carboxyvinyl)-D-glucosamine <=> UDP-N-acetylmuramate. UDP-N-acetylmuramate + NAD+ <=> UDP-N-acetyl-3-(1-carboxyvinyl)-D-glucosamine + NADH + H+ (R03191, EC 1.3.1.98). Catalysed by UDP-N-acetylmuramate dehydrogenase: murB (FE785_05955). Alternatively: UDP-N-acetylmuramate + NADP+ <=> UDP-N-acetyl-3-(1-carboxyvinyl)-D-glucosamine + NADPH + H+ (R03192, EC 1.3.1.98). Catalysed by UDP-N-acetylmuramate dehydrogenase: murB.

Tryptophan biosynthesis, chorismate => tryptophan (module M00023, complete in this genome):
1. Chorismate <=> Anthranilate. Chorismate + Ammonia <=> Anthranilate + Pyruvate + H2O (R00985, EC 4.1.3.27). Catalysed by anthranilate synthase component I: FE785_01385; anthranilate synthase component II: FE785_01390. Alternatively: Chorismate + L-Glutamine <=> Anthranilate + Pyruvate + L-Glutamate (R00986, EC 4.1.3.27). Catalysed by anthranilate synthase component I: FE785_01385; anthranilate synthase component II: FE785_01390.
2. Anthranilate <=> N-(5-Phospho-D-ribosyl)anthranilate. N-(5-Phospho-D-ribosyl)anthranilate + Diphosphate <=> Anthranilate + 5-Phospho-alpha-D-ribose 1-diphosphate (R01073, EC 2.4.2.18). Catalysed by anthranilate phosphoribosyltransferase: trpD (FE785_01395).
3. N-(5-Phospho-D-ribosyl)anthranilate <=> 1-(2-Carboxyphenylamino)-1-deoxy-D-ribulose 5-phosphate (R03509, EC 5.3.1.24). Catalysed by phosphoribosylanthranilate isomerase: FE785_03385.
4. 1-(2-Carboxyphenylamino)-1-deoxy-D-ribulose 5-phosphate <=> Indoleglycerol phosphate. 1-(2-Carboxyphenylamino)-1-deoxy-D-ribulose 5-phosphate <=> Indoleglycerol phosphate + CO2 + H2O (R03508, EC 4.1.1.48). Catalysed by indole-3-glycerol phosphate synthase: trpC (FE785_01400).
5. Indoleglycerol phosphate <=> L-Tryptophan. L-Serine + Indoleglycerol phosphate <=> L-Tryptophan + D-Glyceraldehyde 3-phosphate + H2O (R02722, EC 4.2.1.20). Catalysed by tryptophan synthase alpha chain: FE785_03395; tryptophan synthase beta chain: trpB (FE785_01405), trpB (FE785_03390).

Threonine biosynthesis, aspartate => homoserine => threonine (module M00018, complete in this genome):
1. L-Aspartate <=> 4-Phospho-L-aspartate. Reaction R00480 (FE785_01755, FE785_03270), as in step 1 of module M00016.
2. 4-Phospho-L-aspartate <=> L-Aspartate 4-semialdehyde. Reaction R02291 (FE785_03375), as in step 2 of module M00016.
3. L-Aspartate 4-semialdehyde <=> L-Homoserine. L-Homoserine + NAD+ <=> L-Aspartate 4-semialdehyde + NADH + H+ (R01773, EC 1.1.1.3). Catalysed by homoserine dehydrogenase: FE785_05725. Alternatively: L-Homoserine + NADP+ <=> L-Aspartate 4-semialdehyde + NADPH + H+ (R01775, EC 1.1.1.3). Catalysed by homoserine dehydrogenase: FE785_05725.
4. L-Homoserine <=> O-Phospho-L-homoserine. ATP + L-Homoserine <=> ADP + O-Phospho-L-homoserine (R01771, EC 2.7.1.39). Catalysed by homoserine kinase type II: FE785_00120.
5. O-Phospho-L-homoserine <=> L-Threonine. O-Phospho-L-homoserine + H2O <=> L-Threonine + Orthophosphate (R01466, EC 4.2.3.1). Catalysed by threonine synthase: FE785_05715.

Pyrimidine deoxyribonucleotide biosynthesis, UDP => dTTP (module M00938, complete in this genome):
1. UDP <=> dUDP. Reaction R02018 (nrdA, nrdB), as in step 7 of module M00053.
2. dUDP <=> dUTP. Reaction R02331 (FE785_08065), as in step 8 of module M00053.
3. dUTP <=> dUMP. dUTP + H2O <=> dUMP + Diphosphate (R02100, EC 3.6.1.23). Catalysed by dUTP diphosphatase: FE785_09780.
4. dUMP <=> dTMP. dUMP + 5,10-Methylenetetrahydrofolate <=> Dihydrofolate + dTMP (R02101, EC 2.1.1.45). Catalysed by thymidylate synthase: FE785_08300.
5. dTMP <=> dTDP. ATP + dTMP <=> ADP + dTDP (R02094, EC 2.7.4.9). Catalysed by dTMP kinase: FE785_04185.
6. dTDP <=> dTTP. ATP + dTDP <=> ADP + dTTP (R02093, EC 2.7.4.6). Catalysed by nucleoside-diphosphate kinase: FE785_08065.

Ornithine biosynthesis, glutamate => ornithine (module M00028, complete in this genome):
1. L-Glutamate <=> N-Acetyl-L-glutamate. Acetyl-CoA + L-Glutamate <=> CoA + N-Acetyl-L-glutamate (R00259, EC 2.3.1.1). Catalysed by glutamate N-acetyltransferase / amino-acid N-acetyltransferase: argJ (FE785_08210); amino-acid N-acetyltransferase: FE785_08160.
2. N-Acetyl-L-glutamate <=> N-Acetyl-L-glutamate 5-phosphate. ATP + N-Acetyl-L-glutamate <=> ADP + N-Acetyl-L-glutamate 5-phosphate (R02649, EC 2.7.2.8). Catalysed by acetylglutamate kinase: argB (FE785_09760).
3. N-Acetyl-L-glutamate 5-phosphate <=> N-Acetyl-L-glutamate 5-semialdehyde. N-Acetyl-L-glutamate 5-semialdehyde + Orthophosphate + NADP+ <=> N-Acetyl-L-glutamate 5-phosphate + NADPH + H+ (R03443, EC 1.2.1.38). Catalysed by N-acetyl-gamma-glutamyl-phosphate reductase: FE785_01885.
4. N-Acetyl-L-glutamate 5-semialdehyde <=> N-Acetylornithine. N-Acetylornithine + 2-Oxoglutarate <=> N-Acetyl-L-glutamate 5-semialdehyde + L-Glutamate (R02283, EC 2.6.1.11). Catalysed by acetylornithine/N-succinyldiaminopimelate aminotransferase: FE785_08750.
5. N-Acetylornithine <=> L-Ornithine. N-Acetylornithine + L-Glutamate <=> L-Ornithine + N-Acetyl-L-glutamate (R02282, EC 2.3.1.35). Catalysed by glutamate N-acetyltransferase / amino-acid N-acetyltransferase: argJ.

Guanine ribonucleotide biosynthesis, IMP => GDP,GTP (module M00050, complete in this genome):
1. IMP <=> Xanthosine 5'-phosphate. IMP + NAD+ + H2O <=> Xanthosine 5'-phosphate + NADH + H+ (R01130, EC 1.1.1.205). Catalysed by IMP dehydrogenase: guaB (FE785_03160).
2. Xanthosine 5'-phosphate <=> GMP. ATP + Xanthosine 5'-phosphate + Ammonia <=> AMP + Diphosphate + GMP (R01230, EC 6.3.5.2). Catalysed by GMP synthase (glutamine-hydrolysing): guaA (FE785_03165). Alternatively: ATP + Xanthosine 5'-phosphate + L-Glutamine + H2O <=> AMP + Diphosphate + GMP + L-Glutamate (R01231, EC 6.3.5.2). Catalysed by GMP synthase (glutamine-hydrolysing): guaA.
3. GMP <=> GDP. ATP + GMP <=> ADP + GDP (R00332, EC 2.7.4.8). Catalysed by guanylate kinase: FE785_10500.
4. GDP <=> GTP. ATP + GDP <=> ADP + GTP (R00330, EC 2.7.4.6). Catalysed by nucleoside-diphosphate kinase: FE785_08065.

Pyrimidine ribonucleotide biosynthesis, UMP => UDP/UTP,CDP/CTP (module M00052, complete in this genome):
1. UMP <=> UDP. ATP + UMP <=> ADP + UDP (R00158, EC 2.7.4.22). Catalysed by uridylate kinase: pyrH (FE785_05900).
2. UDP <=> UTP. ATP + UDP <=> ADP + UTP (R00156, EC 2.7.4.6). Catalysed by nucleoside-diphosphate kinase: FE785_08065.
3. UTP <=> CTP. ATP + UTP + Ammonia <=> ADP + Orthophosphate + CTP (R00571, EC 6.3.4.2). Catalysed by CTP synthase: FE785_05785. Alternatively: ATP + UTP + L-Glutamine + H2O <=> ADP + Orthophosphate + CTP + L-Glutamate (R00573, EC 6.3.4.2). Catalysed by CTP synthase: FE785_05785.
4. CTP <=> CDP. ATP + CDP <=> ADP + CTP (R00570, EC 2.7.4.6). Catalysed by nucleoside-diphosphate kinase: FE785_08065.

Ectoine biosynthesis, aspartate => ectoine (module M00033, complete in this genome):
1. L-Aspartate <=> 4-Phospho-L-aspartate. Reaction R00480 (FE785_01755, FE785_03270), as in step 1 of module M00016.
2. 4-Phospho-L-aspartate <=> L-Aspartate 4-semialdehyde. Reaction R02291 (FE785_03375), as in step 2 of module M00016.
3. L-Aspartate 4-semialdehyde <=> L-2,4-Diaminobutanoate. L-Glutamate + L-Aspartate 4-semialdehyde <=> 2-Oxoglutarate + L-2,4-Diaminobutanoate (R06977, EC 2.6.1.76). Catalysed by diaminobutyrate-2-oxoglutarate transaminase: ectB (FE785_01765), ectB (FE785_04505).
4. L-2,4-Diaminobutanoate <=> N(gamma)-Acetyldiaminobutyrate. L-2,4-Diaminobutanoate + Acetyl-CoA <=> N(gamma)-Acetyldiaminobutyrate + CoA (R06978, EC 2.3.1.178). Catalysed by L-2,4-diaminobutyric acid acetyltransferase: ectA (FE785_01770).
5. N(gamma)-Acetyldiaminobutyrate <=> Ectoine. N(gamma)-Acetyldiaminobutyrate <=> H2O + Ectoine (R06979, EC 4.2.1.108). Catalysed by L-ectoine synthase: FE785_01760.

ADP-LDmanHep biosynthesis, sedoheptulose-7P => ADP-LDmanHep (module M00064, complete in this genome):
1. Sedoheptulose 7-phosphate <=> D-glycero-beta-D-manno-Heptose 7-phosphate (R05645, EC 5.3.1.28). Catalysed by D-sedoheptulose 7-phosphate isomerase: FE785_02220.
2. D-glycero-beta-D-manno-Heptose 7-phosphate <=> D-glycero-beta-D-manno-Heptose 1,7-bisphosphate. ATP + D-glycero-beta-D-manno-Heptose 7-phosphate <=> ADP + D-glycero-beta-D-manno-Heptose 1,7-bisphosphate (R05646, EC 2.7.1.167). Catalysed by D-beta-D-heptose 7-phosphate kinase / D-beta-D-heptose 1-phosphate adenosyltransferase: hldE (FE785_02215).
3. D-glycero-beta-D-manno-Heptose 1,7-bisphosphate <=> D-glycero-beta-D-manno-Heptose 1-phosphate. D-glycero-beta-D-manno-Heptose 1,7-bisphosphate + H2O <=> D-glycero-beta-D-manno-Heptose 1-phosphate + Orthophosphate (R05647, EC 3.1.3.82). Catalysed by D-glycero-D-manno-heptose 1,7-bisphosphate phosphatase: gmhB (FE785_01925).
4. D-glycero-beta-D-manno-Heptose 1-phosphate <=> ADP-D-glycero-beta-D-manno-heptose. ATP + D-glycero-beta-D-manno-Heptose 1-phosphate <=> Diphosphate + ADP-D-glycero-beta-D-manno-heptose (R05644, EC 2.7.7.70). Catalysed by D-beta-D-heptose 7-phosphate kinase / D-beta-D-heptose 1-phosphate adenosyltransferase: hldE.
5. ADP-D-glycero-beta-D-manno-heptose <=> ADP-L-glycero-beta-D-manno-heptose (R05176, EC 5.1.3.20). Catalysed by ADP-L-glycero-D-manno-heptose 6-epimerase: rfaD (FE785_08720).

NAD biosynthesis, aspartate => quinolinate => NAD (module M00115, complete in this genome):
1. L-Aspartate <=> Iminoaspartate. L-Aspartate + Oxygen <=> Iminoaspartate + Hydrogen peroxide (R00481, EC 1.4.3.16). Catalysed by L-aspartate oxidase: nadB (FE785_04785).
2. Iminoaspartate <=> Quinolinate. Quinolinate + 2 H2O + Orthophosphate <=> Iminoaspartate + Glycerone phosphate (R04292, EC 2.5.1.72). Catalysed by quinolinate synthase: nadA (FE785_07020).
3. Quinolinate <=> Nicotinate D-ribonucleotide. Nicotinate D-ribonucleotide + Diphosphate + CO2 <=> Quinolinate + 5-Phospho-alpha-D-ribose 1-diphosphate (R03348, EC 2.4.2.19). Catalysed by nicotinate-nucleotide pyrophosphorylase (carboxylating): nadC (FE785_04955).
4. Nicotinate D-ribonucleotide <=> Deamino-NAD+. ATP + Nicotinate D-ribonucleotide <=> Diphosphate + Deamino-NAD+ (R03005, EC 2.7.7.18). Catalysed by nicotinate-nucleotide adenylyltransferase: nadD (FE785_09065).
5. Deamino-NAD+ <=> NAD+. ATP + Deamino-NAD+ + L-Glutamine + H2O <=> AMP + Diphosphate + NAD+ + L-Glutamate (R00257, EC 6.3.5.1). Catalysed by NAD+ synthase (glutamine-hydrolysing): FE785_04930.

Coenzyme A biosynthesis, pantothenate => CoA (module M00120, complete in this genome):
1. Pantothenate <=> D-4'-Phosphopantothenate. ATP + Pantothenate <=> ADP + D-4'-Phosphopantothenate (R03018, EC 2.7.1.33). Catalysed by type III pantothenate kinase: FE785_09920.
2. D-4'-Phosphopantothenate <=> (R)-4'-Phosphopantothenoyl-L-cysteine. CTP + D-4'-Phosphopantothenate + L-Cysteine <=> CMP + Diphosphate + (R)-4'-Phosphopantothenoyl-L-cysteine (R04231, EC 6.3.2.5). Catalysed by phosphopantothenoylcysteine decarboxylase / phosphopantothenate---cysteine ligase: coaBC (FE785_09790).
3. (R)-4'-Phosphopantothenoyl-L-cysteine <=> Pantetheine 4'-phosphate. (R)-4'-Phosphopantothenoyl-L-cysteine <=> Pantetheine 4'-phosphate + CO2 (R03269, EC 4.1.1.36). Catalysed by phosphopantothenoylcysteine decarboxylase / phosphopantothenate---cysteine ligase: coaBC.
4. Pantetheine 4'-phosphate <=> Dephospho-CoA. ATP + Pantetheine 4'-phosphate <=> Diphosphate + Dephospho-CoA (R03035, EC 2.7.7.3). Catalysed by pantetheine-phosphate adenylyltransferase: coaD (FE785_09860).
5. Dephospho-CoA <=> CoA. ATP + Dephospho-CoA <=> ADP + CoA (R00130, EC 2.7.1.24). Catalysed by dephospho-CoA kinase: FE785_08195.

Biotin biosynthesis, pimeloyl-ACP/CoA => biotin (module M00123, complete in this genome):
1. Pimeloyl-[acyl-carrier protein] <=> 8-Amino-7-oxononanoate. Pimeloyl-[acyl-carrier protein] + L-Alanine <=> 8-Amino-7-oxononanoate + Acyl-carrier protein + CO2 (R10124, EC 2.3.1.47). Catalysed by 8-amino-7-oxononanoate synthase: bioF (FE785_00785).
2. New starting compound: Pimeloyl-CoA <=> 8-Amino-7-oxononanoate. Pimeloyl-CoA + L-Alanine <=> 8-Amino-7-oxononanoate + CoA + CO2 (R03210, EC 2.3.1.47). Catalysed by 8-amino-7-oxononanoate synthase: bioF.
3. 8-Amino-7-oxononanoate <=> 7,8-Diaminononanoate. S-Adenosyl-L-methionine + 8-Amino-7-oxononanoate <=> S-Adenosyl-4-methylthio-2-oxobutanoate + 7,8-Diaminononanoate (R03231, EC 2.6.1.62). Catalysed by adenosylmethionine---8-amino-7-oxononanoate aminotransferase: FE785_01465.
4. 7,8-Diaminononanoate <=> Dethiobiotin. ATP + 7,8-Diaminononanoate + CO2 <=> ADP + Orthophosphate + Dethiobiotin (R03182, EC 6.3.3.3). Catalysed by dethiobiotin synthetase: bioD (FE785_01360).
5. Dethiobiotin <=> Biotin. Dethiobiotin + Sulfur donor + 2 S-Adenosyl-L-methionine + 2 e- + 2 H+ <=> Biotin + 2 L-Methionine + 2 5'-Deoxyadenosine (R01078, EC 2.8.1.6). Catalysed by biotin synthase: bioB (FE785_00790).

Molybdenum cofactor biosynthesis, GTP => molybdenum cofactor (module M00880, complete in this genome):
1. GTP <=> (8S)-3',8-Cyclo-7,8-dihydroguanosine 5'-triphosphate. GTP + S-Adenosyl-L-methionine + Reduced acceptor <=> (8S)-3',8-Cyclo-7,8-dihydroguanosine 5'-triphosphate + 5'-Deoxyadenosine + L-Methionine + Acceptor (R09394, EC 4.1.99.22). Catalysed by GTP 3',8-cyclase: moaA (FE785_00705).
2. (8S)-3',8-Cyclo-7,8-dihydroguanosine 5'-triphosphate <=> Precursor Z. (8S)-3',8-Cyclo-7,8-dihydroguanosine 5'-triphosphate + H2O <=> Precursor Z + Diphosphate (R11372, EC 4.6.1.17). Catalysed by cyclic pyranopterin monophosphate synthase: moaC (FE785_00725).
3. Precursor Z <=> Molybdopterin. Precursor Z + 2 Thiocarboxy-[sulfur-carrier protein] <=> Molybdopterin + 2 Sulfur-carrier protein (R09395, EC 2.8.1.12). Catalysed by molybdopterin synthase catalytic subunit: moaE (FE785_00715).
4. Molybdopterin <=> Adenylated molybdopterin. ATP + Molybdopterin <=> Diphosphate + Adenylated molybdopterin (R09726, EC 2.7.7.75). Catalysed by molybdopterin adenylyltransferase: FE785_07760.
5. Adenylated molybdopterin <=> Molybdoenzyme molybdenum cofactor. Adenylated molybdopterin + Molybdate <=> Molybdoenzyme molybdenum cofactor + AMP + H2O (R09735, EC 2.10.1.1). Catalysed by molybdopterin molybdotransferase: FE785_00720, FE785_06095.

Adenine ribonucleotide biosynthesis, IMP => ADP,ATP (module M00049, complete in this genome):
1. IMP <=> N6-(1,2-Dicarboxyethyl)-AMP. GTP + IMP + L-Aspartate <=> GDP + Orthophosphate + N6-(1,2-Dicarboxyethyl)-AMP (R01135, EC 6.3.4.4). Catalysed by adenylosuccinate synthase: FE785_06555.
2. N6-(1,2-Dicarboxyethyl)-AMP <=> AMP. N6-(1,2-Dicarboxyethyl)-AMP <=> Fumarate + AMP (R01083, EC 4.3.2.2). Catalysed by adenylosuccinate lyase: purB.
3. AMP <=> ADP. ATP + AMP <=> 2 ADP (R00127, EC 2.7.4.3). Catalysed by adenylate kinase: FE785_10215.
4. ADP <=> ATP. ATP + NDP <=> ADP + Nucleoside triphosphate (R00331, EC 2.7.4.6). Catalysed by nucleoside-diphosphate kinase: FE785_08065.

CMP-KDO biosynthesis, ribulose-5P => CMP-KDO (module M00063, complete in this genome):
1. D-Ribulose 5-phosphate <=> D-Arabinose 5-phosphate. D-Arabinose 5-phosphate <=> D-Ribulose 5-phosphate (R01530, EC 5.3.1.13). Catalysed by arabinose-5-phosphate isomerase: FE785_02205.
2. D-Arabinose 5-phosphate <=> 3-Deoxy-D-manno-octulosonate 8-phosphate. 3-Deoxy-D-manno-octulosonate 8-phosphate + Orthophosphate <=> Phosphoenolpyruvate + D-Arabinose 5-phosphate + H2O (R03254, EC 2.5.1.55). Catalysed by 2-dehydro-3-deoxyphosphooctonate aldolase (KDO 8-P synthase): FE785_05780.
3. 3-Deoxy-D-manno-octulosonate 8-phosphate <=> 3-Deoxy-D-manno-octulosonate. 3-Deoxy-D-manno-octulosonate 8-phosphate + H2O <=> 3-Deoxy-D-manno-octulosonate + Orthophosphate (R03350, EC 3.1.3.45). Catalysed by 3-deoxy-D-manno-octulosonate 8-phosphate phosphatase (KDO 8-P phosphatase): FE785_02655.
4. 3-Deoxy-D-manno-octulosonate <=> CMP-3-deoxy-D-manno-octulosonate. CTP + 3-Deoxy-D-manno-octulosonate <=> Diphosphate + CMP-3-deoxy-D-manno-octulosonate (R03351, EC 2.7.7.38). Catalysed by 3-deoxy-manno-octulosonate cytidylyltransferase (CMP-KDO synthetase): kdsB (FE785_06745), kdsB (FE785_10515).

Glycine cleavage system (module M00621, complete in this genome):
1. Glycine + Lipoylprotein <=> [Protein]-S8-aminomethyldihydrolipoyllysine + CO2 (R03425, EC 1.4.4.2). Catalysed by glycine cleavage system P protein (glycine dehydrogenase): gcvP (FE785_04030).
2. [Protein]-S8-aminomethyldihydrolipoyllysine + Tetrahydrofolate <=> Dihydrolipoylprotein + 5,10-Methylenetetrahydrofolate + Ammonia (R04125, EC 2.1.2.10). Catalysed by glycine cleavage system T protein (aminomethyltransferase): gcvT (FE785_04020).
3. Dihydrolipoylprotein <=> Lipoylprotein. Dihydrolipoylprotein + NAD+ <=> Lipoylprotein + NADH + H+ (R03815, EC 1.8.1.4). Catalysed by dihydrolipoyl dehydrogenase: lpdA (FE785_05000).
4. From the substrate of step 2: Glycine + Tetrahydrofolate <=> Ammonia + 5,10-Methylenetetrahydrofolate. Glycine + Tetrahydrofolate + NAD+ <=> 5,10-Methylenetetrahydrofolate + Ammonia + CO2 + NADH + H+ (R01221, EC 1.4.1.27). Catalysed by glycine cleavage system P protein (glycine dehydrogenase): gcvP; dihydrolipoyl dehydrogenase: lpdA; glycine cleavage system T protein (aminomethyltransferase): gcvT; glycine cleavage system H protein: gcvH (FE785_04025), gcvH (FE785_09575).

Leucine biosynthesis, 2-oxoisovalerate => 2-oxoisocaproate (module M00432, complete in this genome):
1. 3-Methyl-2-oxobutanoic acid + Acetyl-CoA <=> alpha-Isopropylmalate. alpha-Isopropylmalate + CoA <=> Acetyl-CoA + 3-Methyl-2-oxobutanoic acid + H2O (R01213, EC 2.3.3.13). Catalysed by 2-isopropylmalate synthase: FE785_00250, FE785_08105.
2. alpha-Isopropylmalate => (2R,3S)-3-Isopropylmalate. alpha-Isopropylmalate <=> 2-Isopropylmaleate + H2O (R03968, EC 4.2.1.33). Catalysed by 3-isopropylmalate/(R)-2-methylmalate dehydratase large subunit: leuC (FE785_03350); 3-isopropylmalate/(R)-2-methylmalate dehydratase small subunit: leuD (FE785_03355). Then: (2R,3S)-3-Isopropylmalate <=> 2-Isopropylmaleate + H2O (R04001, EC 4.2.1.33). Catalysed by 3-isopropylmalate/(R)-2-methylmalate dehydratase large subunit: leuC; 3-isopropylmalate/(R)-2-methylmalate dehydratase small subunit: leuD.
3. (2R,3S)-3-Isopropylmalate <=> 4-Methyl-2-oxopentanoate. (2R,3S)-3-Isopropylmalate + NAD+ <=> (2S)-2-Isopropyl-3-oxosuccinate + NADH + H+ (R04426, EC 1.1.1.85). Catalysed by 3-isopropylmalate dehydrogenase: leuB (FE785_03360). Then: 4-Methyl-2-oxopentanoate + CO2 <=> (2S)-2-Isopropyl-3-oxosuccinate (R01652). Non-enzymatic.

Fatty acid biosynthesis, initiation (module M00082, complete in this genome):
1. Acetyl-CoA <=> Malonyl-CoA. ATP + Acetyl-CoA + HCO3- <=> ADP + Orthophosphate + Malonyl-CoA (R00742, EC 6.4.1.2). Catalysed by acetyl-CoA carboxylase, biotin carboxylase subunit: accC (FE785_08920); acetyl-CoA carboxylase carboxyl transferase subunit alpha: FE785_05795; acetyl-CoA carboxylase carboxyl transferase subunit beta: FE785_03400; acetyl-CoA carboxylase biotin carboxyl carrier protein: FE785_08915.
2. Malonyl-CoA <=> Malonyl-[acyl-carrier protein]. Malonyl-CoA + Acyl-carrier protein <=> CoA + Malonyl-[acyl-carrier protein] (R01626, EC 2.3.1.39). Catalysed by [acyl-carrier-protein] S-malonyltransferase: fabD (FE785_04150).
3. From the substrate of step 1: Acetyl-CoA <=> Acetyl-[acyl-carrier protein]. Reaction R01624. No gene is listed for this step.
4. Acetyl-[acyl-carrier protein] + Malonyl-[acyl-carrier protein] <=> Acetoacetyl-[acp]. Reaction R04355 (fabB, fabF), as in step 1 of module M00083.
* Alternative to steps 3-4: Acetyl-CoA + Malonyl-[acyl-carrier protein] <=> Acetoacetyl-[acp]. Acetyl-CoA + Malonyl-[acyl-carrier protein] <=> Acetoacetyl-[acp] + CoA + CO2 (R10707, EC 2.3.1.180). Catalysed by 3-oxoacyl-[acyl-carrier-protein] synthase III: FE785_04145.

dTDP-L-Rha biosynthesis, Glc-1P => dTDP-L-Rha (module M00793, complete in this genome):
1. D-Glucose 1-phosphate <=> dTDP-glucose. dTTP + D-Glucose 1-phosphate <=> Diphosphate + dTDP-glucose (R02328, EC 2.7.7.24). Catalysed by glucose-1-phosphate thymidylyltransferase: rfbA (FE785_02365).
2. dTDP-glucose <=> dTDP-4-oxo-6-deoxy-D-glucose. dTDP-glucose <=> dTDP-4-oxo-6-deoxy-D-glucose + H2O (R06513, EC 4.2.1.46). Catalysed by dTDP-glucose 4,6-dehydratase: rfbB (FE785_02360).
3. dTDP-4-oxo-6-deoxy-D-glucose <=> dTDP-4-dehydro-beta-L-rhamnose (R06514, EC 5.1.3.13). Catalysed by dTDP-4-dehydrorhamnose 3,5-epimerase: rfbC (FE785_02350).
4. dTDP-4-dehydro-beta-L-rhamnose <=> dTDP-L-rhamnose. dTDP-L-rhamnose + NADP+ <=> dTDP-4-dehydro-beta-L-rhamnose + NADPH + H+ (R02777, EC 1.1.1.133). Catalysed by dTDP-4-dehydrorhamnose reductase: rfbD (FE785_02355).

Glycogen biosynthesis, glucose-1P => glycogen/starch (module M00854, complete in this genome):
1. D-Glucose 1-phosphate <=> UDP-glucose. UTP + D-Glucose 1-phosphate <=> Diphosphate + UDP-glucose (R00289, EC 2.7.7.9). Catalysed by UTP--glucose-1-phosphate uridylyltransferase: galU (FE785_02515).
2. UDP-glucose <=> Amylose. Reaction R00292. No gene is listed for this step.
3. From the substrate of step 1: D-Glucose 1-phosphate <=> ADP-glucose. ATP + D-Glucose 1-phosphate <=> Diphosphate + ADP-glucose (R00948, EC 2.7.7.27). Catalysed by glucose-1-phosphate adenylyltransferase: glgC (FE785_02230).
4. ADP-glucose <=> Amylose. ADP-glucose + Amylose <=> ADP + Amylose (R02421, EC 2.4.1.21). Catalysed by starch synthase: glgA (FE785_02250).
5. Amylose <=> Starch (R02110, EC 2.4.1.18). Catalysed by 1,4-alpha-glucan branching enzyme: glgB (FE785_02245).

Lipoic acid biosynthesis, plants and bacteria, octanoyl-ACP => dihydrolipoyl-E2/H (module M00881, complete in this genome):
1. Octanoyl-[acp] <=> [Lipoyl-carrier protein E2]-N6-octanoyl-L-lysine. Octanoyl-[acp] + Lipoyl-carrier protein E2 <=> [Lipoyl-carrier protein E2]-N6-octanoyl-L-lysine + Acyl-carrier protein (R12427, EC 2.3.1.181). Catalysed by lipoyl(octanoyl) transferase: lipB (FE785_03030).
2. [Lipoyl-carrier protein E2]-N6-octanoyl-L-lysine <=> Enzyme N6-(dihydrolipoyl)lysine. [Lipoyl-carrier protein E2]-N6-octanoyl-L-lysine + [Fe-S] cluster scaffold protein carrying a [4Fe-4S]2+ cluster + 2 S-Adenosyl-L-methionine + 2 Reduced [2Fe-2S] ferredoxin + 8 H+ <=> Enzyme N6-(dihydrolipoyl)lysine + [Fe-S] cluster scaffold protein + 2 Hydrogen sulfide + 4 Fe2+ + 2 L-Methionine + 2 5'-Deoxyadenosine + 2 Oxidized [2Fe-2S] ferredoxin (R12423, EC 2.8.1.8). Catalysed by lipoyl synthase: lipA (FE785_03025).
3. From the substrate of step 1: Octanoyl-[acp] <=> [Glycine cleavage system H]-N6-octanoyl-L-lysine. Octanoyl-[acp] + Glycine cleavage system H <=> [Glycine cleavage system H]-N6-octanoyl-L-lysine + Acyl-carrier protein (R12428, EC 2.3.1.181). Catalysed by lipoyl(octanoyl) transferase: lipB.
4. [Glycine cleavage system H]-N6-octanoyl-L-lysine <=> Dihydrolipoylprotein. [Glycine cleavage system H]-N6-octanoyl-L-lysine + [Fe-S] cluster scaffold protein carrying a [4Fe-4S]2+ cluster + 2 S-Adenosyl-L-methionine + 2 Reduced [2Fe-2S] ferredoxin + 8 H+ <=> Dihydrolipoylprotein + [Fe-S] cluster scaffold protein + 2 Hydrogen sulfide + 4 Fe2+ + 2 L-Methionine + 2 5'-Deoxyadenosine + 2 Oxidized [2Fe-2S] ferredoxin (R12424, EC 2.8.1.8). Catalysed by lipoyl synthase: lipA.

UDP-MurNAc biosynthesis, anhMurNAc => UDP-MurNAc (module M00996, complete in this genome):
1. 1,6-Anhydro-N-acetyl-beta-muramate <=> N-Acetylmuramic acid 6-phosphate. ATP + 1,6-Anhydro-N-acetyl-beta-muramate + H2O <=> ADP + N-Acetylmuramic acid 6-phosphate (R12755, EC 2.7.1.170). Catalysed by anhydro-N-acetylmuramic acid kinase: FE785_01900.
2. N-Acetylmuramic acid 6-phosphate <=> N-Acetylmuramate. N-Acetylmuramic acid 6-phosphate + H2O <=> N-Acetylmuramate + Orthophosphate (R11785, EC 3.1.3.105). Catalysed by N-acetyl-D-muramate 6-phosphate phosphatase: FE785_05385.
3. N-Acetylmuramate <=> N-Acetylmuramic acid alpha-1-phosphate. N-Acetylmuramate + ATP <=> N-Acetylmuramic acid alpha-1-phosphate + ADP (R11024, EC 2.7.1.221). Catalysed by N-acetylmuramate 1-kinase: FE785_02960.
4. N-Acetylmuramic acid alpha-1-phosphate <=> UDP-N-acetylmuramate. N-Acetylmuramic acid alpha-1-phosphate + UTP <=> UDP-N-acetylmuramate + Diphosphate (R11025, EC 2.7.7.99). Catalysed by N-acetyl-alpha-D-muramate 1-phosphate uridylyltransferase: FE785_02965.

Proline biosynthesis, glutamate => proline (module M00015, complete in this genome):
1. L-Glutamate <=> L-Glutamyl 5-phosphate. ATP + L-Glutamate <=> ADP + L-Glutamyl 5-phosphate (R00239, EC 2.7.2.11). Catalysed by glutamate 5-kinase: FE785_01805.
2. L-Glutamyl 5-phosphate <=> L-Glutamate 5-semialdehyde. L-Glutamate 5-semialdehyde + Orthophosphate + NADP+ <=> L-Glutamyl 5-phosphate + NADPH + H+ (R03313, EC 1.2.1.41). Catalysed by glutamate-5-semialdehyde dehydrogenase: FE785_09070.
3. L-Glutamate 5-semialdehyde <=> (S)-1-Pyrroline-5-carboxylate. L-Glutamate 5-semialdehyde <=> (S)-1-Pyrroline-5-carboxylate + H2O (R03314). Non-enzymatic.
4. (S)-1-Pyrroline-5-carboxylate <=> L-Proline. L-Proline + NADP+ <=> (S)-1-Pyrroline-5-carboxylate + NADPH + H+ (R01251, EC 1.5.1.2). Catalysed by pyrroline-5-carboxylate reductase: FE785_09500.

Phosphatidylethanolamine (PE) biosynthesis, PA => PS => PE (module M00093, complete in this genome):
1. Phosphatidate <=> CDP-diacylglycerol. CTP + Phosphatidate <=> Diphosphate + CDP-diacylglycerol (R01799, EC 2.7.7.41). Catalysed by phosphatidate cytidylyltransferase: FE785_05885.
2. CDP-diacylglycerol <=> Phosphatidylserine. CDP-diacylglycerol + L-Serine <=> CMP + Phosphatidylserine (R01800, EC 2.7.8.8). Catalysed by CDP-diacylglycerol---serine O-phosphatidyltransferase: pssA (FE785_08110).
3. Phosphatidylserine <=> Phosphatidylethanolamine. Phosphatidylserine <=> Phosphatidylethanolamine + CO2 (R02055, EC 4.1.1.65). Catalysed by phosphatidylserine decarboxylase: psd (FE785_06915).

Arginine biosynthesis, ornithine => arginine (module M00844, complete in this genome):
1. Carbamoyl phosphate + L-Ornithine <=> L-Citrulline. Carbamoyl phosphate + L-Ornithine <=> Orthophosphate + L-Citrulline (R01398, EC 2.1.3.3). Catalysed by ornithine carbamoyltransferase: argF (FE785_08755).
2. L-Citrulline + L-Aspartate <=> N-(L-Arginino)succinate. ATP + L-Citrulline + L-Aspartate <=> AMP + Diphosphate + N-(L-Arginino)succinate (R01954, EC 6.3.4.5). Catalysed by argininosuccinate synthase: FE785_06910.
3. N-(L-Arginino)succinate <=> L-Arginine + Fumarate. N-(L-Arginino)succinate <=> Fumarate + L-Arginine (R01086, EC 4.3.2.1). Catalysed by argininosuccinate lyase: argH (FE785_00505).

C10-C20 isoprenoid biosynthesis, bacteria (module M00364, complete in this genome):
1. Dimethylallyl diphosphate + Isopentenyl diphosphate <=> Geranyl diphosphate. Dimethylallyl diphosphate + Isopentenyl diphosphate <=> Diphosphate + Geranyl diphosphate (R01658, EC 2.5.1.1). Catalysed by farnesyl diphosphate synthase: FE785_04775.
2. Geranyl diphosphate + Isopentenyl diphosphate <=> trans,trans-Farnesyl diphosphate. Geranyl diphosphate + Isopentenyl diphosphate <=> Diphosphate + trans,trans-Farnesyl diphosphate (R02003, EC 2.5.1.10). Catalysed by farnesyl diphosphate synthase: FE785_04775.
3. trans,trans-Farnesyl diphosphate + Isopentenyl diphosphate <=> Geranylgeranyl diphosphate. Reaction R02061. No gene is listed for this step.

Glutathione biosynthesis, glutamate => glutathione (module M00118, complete in this genome):
1. L-Glutamate <=> gamma-L-Glutamyl-L-cysteine. ATP + L-Glutamate + L-Cysteine <=> ADP + Orthophosphate + gamma-L-Glutamyl-L-cysteine (R00894, EC 6.3.2.2). Catalysed by glutamate---cysteine ligase: gshA (FE785_09435).
2. gamma-L-Glutamyl-L-cysteine <=> Glutathione. ATP + gamma-L-Glutamyl-L-cysteine + Glycine <=> ADP + Orthophosphate + Glutathione (R00497, EC 6.3.2.3). Catalysed by glutathione synthase: gshB (FE785_09440).

Citrate cycle (TCA cycle, Krebs cycle) (module M00009, partly present):
1. Acetyl-CoA + Oxaloacetate <=> Citrate. Reaction R00351 (FE785_01895), as in step 1 of module M00010.
2. Citrate <=> Isocitrate. Reaction R01325 (acnB), as in step 2 of module M00010. Then: Reaction R01900 (acnB), as in step 2 of module M00010. Alternatively: Reaction R01324 (acnB), as in step 2 of module M00010.
3. Isocitrate <=> 2-Oxoglutarate. Reaction R01899 (FE785_06520), as in step 3 of module M00010. Then: Reaction R00268 (FE785_06520), as in step 3 of module M00010. Alternatively: Reaction R00267 (FE785_06520), as in step 3 of module M00010.
4. 2-Oxoglutarate + Enzyme N6-(lipoyl)lysine => [Dihydrolipoyllysine-residue succinyltransferase] S-succinyldihydrolipoyllysine. Reaction R00621 then R03316 or R01700. No gene is listed for this step.
5. [Dihydrolipoyllysine-residue succinyltransferase] S-succinyldihydrolipoyllysine => Succinyl-CoA + Enzyme N6-(dihydrolipoyl)lysine. Reaction R02570. No gene is listed for this step.
6. Enzyme N6-(dihydrolipoyl)lysine <=> Enzyme N6-(lipoyl)lysine. Enzyme N6-(dihydrolipoyl)lysine + NAD+ <=> Enzyme N6-(lipoyl)lysine + NADH + H+ (R07618, EC 1.8.1.4). Catalysed by dihydrolipoyl dehydrogenase: lpdA.
7. Succinyl-CoA <=> Succinate. ATP + Succinate + CoA <=> ADP + Orthophosphate + Succinyl-CoA (R00405, EC 6.2.1.5). Catalysed by succinyl-CoA synthetase alpha subunit: sucD (FE785_04925); succinyl-CoA synthetase beta subunit: sucC (FE785_04920).
